m9-EX_glc__D_e10.0-deletion_CraContext_Model (extrevaro/e-merlin): Methionine Metabolism
Organism: Escherichia coli str. K-12 substr. MG1655
12 reactions and 14 genes.
The model file names no subsystems; reactions are grouped by the subsystem or pathway that their identifiers have in BiGG, VMH, KEGG or MetaCyc, so a group may be only a fragment of its pathway.

reaction | equation | compartment | EC | gene rule | PMID
HSST: Homoserine O-succinyltransferase | L-Homoserine + Succinyl-CoA → CoA + O-Succinyl-L-homoserine | cytosol | 2.3.1.46 | metA | -
SHSL1: O-succinylhomoserine lyase (L-cysteine) | L-Cysteine + O-Succinyl-L-homoserine → L-Cystathionine + H+ + Succinate | cytosol | 2.5.1.48 | metB | -
CYSTL: Cystathionine b-lyase | L-Cystathionine + H2O → L-Homocysteine + Ammonium + Pyruvate | cytosol | 4.4.1.8 | malY or metC | -
HCYSMT: Homocysteine S-methyltransferase | S-Adenosyl-L-methionine + L-Homocysteine → S-Adenosyl-L-homocysteine + H+ + L-Methionine | cytosol | 2.1.1, 2.1.1.10 | mmuM | -
AHCYSNS: S-adenosylhomocysteine nucleosidase | S-Adenosyl-L-homocysteine + H2O → Adenine + S-Ribosyl-L-homocysteine | cytosol | 3.2.2.9 | mtn | -
RHCCE: S-ribosylhomocysteine cleavage enzyme | S-Ribosyl-L-homocysteine → 4,5-dihydroxy-2,3-pentanedione + L-Homocysteine | cytosol | 4.4.1.21 | luxS | -
DHPTDCs2: 4,5-dihydroxy-2,3-pentanedione cyclization (spontaneous) | 4,5-dihydroxy-2,3-pentanedione → (2R,4S)-2-methyl-2,4-dihydroxydihydrofuran-3-one | cytosol | - | none (spontaneous) | -
MTHTHFSs: (2R,4S)-2-methyl-2,3,3,4-tetrahydroxytetrahydrofuran synthesis (spontaneous) | H2O + (2R,4S)-2-methyl-2,4-dihydroxydihydrofuran-3-one → (2R,4S)-2-methyl-2,3,3,4-tetrahydroxytetrahydrofuran | cytosol | - | none (spontaneous) | -
HCYSMT2: Homocysteine Methyltransferase | L-Homocysteine + S-Methyl-L-methionine → H+ + 2 L-Methionine | cytosol | 2.1.1.10 | mmuM | -
METAT: Methionine adenosyltransferase | ATP C10H12N5O13P3 + H2O + L-Methionine → S-Adenosyl-L-methionine + Phosphate + Diphosphate | cytosol | 2.5.1.6 | metK | -
METS: Methionine synthase | 5-Methyltetrahydrofolate + L-Homocysteine → H+ + L-Methionine + 5,6,7,8-Tetrahydrofolate | cytosol | 2.1.1.13 | metE or metH | -
METSOXR1: L-methionine-S-oxide reductase | L-Methionine Sulfoxide + Reduced thioredoxin → H2O + L-Methionine + Oxidized thioredoxin | cytosol | 1.8.4.13, 1.8.4.14 | (trxC and bisC) or (trxC and msrA) or (bisC and trxA) or (trxA and msrA) | -